Tryptophan metabolism in Microcystis aeruginosa (strain NIES-843)
Subsystem of Path2Models BMID000000141745, a genome-scale metabolic model of Microcystis aeruginosa (strain NIES-843). It holds 11 reactions and 7 genes.
The model assigns no subsystems; reactions are grouped by the KEGG pathway of their KEGG reaction, so a group may be only a fragment of its pathway. Arrows are two-way because the pipeline did not curate directions.

- CoA + acetoacetyl-CoA(4-) <=> 2 acetyl-CoA(4-) in the intracellular. Acetyl-CoA:acetyl-CoA C-acetyltransferase (EC 2.3.1.16, 2.3.1.9), encoded by MAE_50060.
- H(+) + 3-(indol-3-yl)pyruvate <=> CO(2) + indole-3-acetaldehyde in the intracellular. 3-(indol-3-yl)pyruvate carboxy-lyase [(2-indol-3-yl)acetaldehyde-forming] (EC 4.1.1.43, 4.1.1.74), encoded by MAE_36750.
- H2O + indole-3-acetaldehyde + NAD(+) <=> 2 H(+) + NADH(2-) + indole-3-acetate in the intracellular. Indole-3-acetaldehyde:NAD+ oxidoreductase (EC 1.2.1.3), encoded by MAE_01980.
- H2O + indole-3-acetamide <=> NH4(+) + indole-3-acetate in the intracellular. Indole-3-acetamide amidohydrolase (EC 3.5.1.4), encoded by MAE_45950 or MetaCyc_GHO8_1869_MONOMER or MetaCyc_GHO8_4629_MONOMER.
- H2O + 5-hydroxykynurenamine + dioxygen <=> NH4(+) + H2O + hydrogen peroxide + quinoline-4,6-diol in the intracellular. 5-Hydroxykynurenamine:oxygen oxidoreductase(deaminating)(flavin-containing) (EC 1.4.3.4), encoded by MAE_40250.
- dioxygen + 3-Hydroxykynurenamine <=> NH4(+) + hydrogen peroxide + quinoline-4,8-diol in the intracellular. 3-Hydroxykynurenamine:oxygen oxidoreductase(deaminating)(flavin-containing) (EC 1.4.3.4), encoded by MAE_40250.
- H(+) + H2O + serotonin + dioxygen <=> H(+) + (5-hydroxyindol-3-yl)acetaldehyde + NH4(+) + hydrogen peroxide in the intracellular. 5-Hydroxytryptamine:oxygen oxidoreductase(deaminating)(flavin-containing) (EC 1.4.3.21, 1.4.3.22, 1.4.3.4), encoded by MAE_40250.
- 2 H(+) + NADH(2-) + (5-hydroxyindol-3-yl)acetate <=> (5-hydroxyindol-3-yl)acetaldehyde + H2O + NAD(+) in the intracellular. 5-Hydroxyindoleacetaldehyde:NAD+ oxidoreductase (EC 1.2.1.3), encoded by MAE_01980.
- H(+) + (5-hydroxyindol-3-yl)acetate + hydrogen peroxide <=> (5-hydroxyindol-3-yl)acetaldehyde + H2O + dioxygen in the intracellular. 5-hydroxyindoleacetaldehyde:oxygen oxidoreductase (EC 1.2.3.1), encoded by MAE_01980.
- H(+) + H2O + dioxygen + tryptaminium <=> H(+) + NH4(+) + hydrogen peroxide + indole-3-acetaldehyde in the intracellular. Tryptamine:oxygen oxidoreductase(deaminating) (EC 1.4.3.21, 1.4.3.22, 1.4.3.4), encoded by MAE_40250.
- H2O + quinolinate(2-) <=> cis,cis-2-amino-3-(3-oxoprop-1-enyl)but-2-enedioate in the intracellular. R04293, no gene assigned.